One subsystem of AAA023D18 (celawson87/reverseEcology), a genome-scale metabolic model of an organism or community that the file does not name: 6 reactions and 11 genes.
The model file names no subsystems; reactions are grouped by the subsystem or pathway that their identifiers have in BiGG, VMH, KEGG or MetaCyc, so a group may be only a fragment of its pathway.

1. 3-Phospho-D-glycerate:NAD+ 2-oxidoreductase, EC 1.1.1.95
   NAD + 3-Phosphoglycerate <-> NADH + H+ + 3-Phosphonooxypyruvate  (cytosol)
   Genes: AAA023D18_CDS_1017 or AAA023D18_CDS_898 or AAA023D18_CDS_1358 or AAA023D18_CDS_917

2. 3-Phosphoserine:2-oxoglutarate aminotransferase, EC 2.6.1.52
   2-Oxoglutarate + phosphoserine <-> L-Glutamate + 3-Phosphonooxypyruvate  (cytosol)
   Genes: AAA023D18_CDS_1256

3. ATP:L-aspartate 4-phosphotransferase, EC 2.7.2.4
   ATP + L-Aspartate + H+ <-> ADP + 4-Phospho-L-aspartate  (cytosol)
   Genes: AAA023D18_CDS_871

4. L-Aspartate-4-semialdehyde:NADP+ oxidoreductase (phosphorylating), EC 1.2.1.11
   NADPH + 4-Phospho-L-aspartate -> NADP + Phosphate + L-Aspartate4-semialdehyde  (cytosol)
   Genes: AAA023D18_CDS_872

5. L-O-Phosphoserine phosphohydrolase, EC 3.1.3.3
   H2O + phosphoserine -> Phosphate + L-Serine + H+  (cytosol)
   Genes: AAA023D18_CDS_1429 or AAA023D18_CDS_1407

6. L-Serine hydro-lyase (adding indoleglycerol-phosphate), EC 4.2.1.20
   L-Serine + Indoleglycerol phosphate -> H2O + L-Tryptophan + Glyceraldehyde3-phosphate  (cytosol)
   Genes: AAA023D18_CDS_1085 and AAA023D18_CDS_1086

Genes: AAA023D18_CDS_1017, AAA023D18_CDS_898, AAA023D18_CDS_1358, AAA023D18_CDS_917, AAA023D18_CDS_1085, AAA023D18_CDS_1086, AAA023D18_CDS_1256, AAA023D18_CDS_871, AAA023D18_CDS_872, AAA023D18_CDS_1429, AAA023D18_CDS_1407

Subsystem: Glycine, serine and threonine metabolism